Thiamine metabolism - Photorhabdus laumondii subsp. laumondii DSPV002N
KEGG pathway plum00730
Organism: Photorhabdus laumondii subsp. laumondii DSPV002N (Prokaryotes > Bacteria > Enterobacteria > Photorhabdus)
Genes are placed on KEGG's reference pathway by orthology. The organism may not use every step.
Only part of this genome's gene assignments is listed here.
Class: Metabolism > Metabolism of cofactors and vitamins

## Thiamine biosynthesis, prokaryotes, AIR (+ DXP/tyrosine) => TMP/TPP (module M00127, complete in this genome)
(1) Sulfur-carrier protein => Adenylyl-[sulfur-carrier protein]. Sulfur-carrier protein + ATP <=> Adenylyl-[sulfur-carrier protein] + Diphosphate (R07459, EC 2.7.7.73). Catalysed by sulfur carrier protein ThiS adenylyltransferase: A4R40_02375.
(2) Adenylyl-[sulfur-carrier protein] => Thiocarboxy-[sulfur-carrier protein]. [Enzyme]-S-sulfanylcysteine + Adenylyl-[sulfur-carrier protein] + Reduced acceptor <=> AMP + Thiocarboxy-[sulfur-carrier protein] + [Enzyme]-cysteine + Acceptor (R07461, EC 2.8.1.4). Catalysed by tRNA uracil 4-sulfurtransferase: A4R40_19315.
(3) New starting compound: L-Tyrosine => Iminoglycine. L-Tyrosine + S-Adenosyl-L-methionine + Reduced acceptor <=> Iminoglycine + 4-Cresol + 5'-Deoxyadenosine + L-Methionine + Acceptor (R10246, EC 4.1.99.19). Catalysed by 2-iminoacetate synthase: thiH (A4R40_02360).
(4) 1-Deoxy-D-xylulose 5-phosphate + Iminoglycine + Thiocarboxy-[sulfur-carrier protein] => 2-[(2R,5Z)-2-Carboxy-4-methylthiazol-5(2H)-ylidene]ethyl phosphate. 1-Deoxy-D-xylulose 5-phosphate + Iminoglycine + Thiocarboxy-[sulfur-carrier protein] <=> 2-[(2R,5Z)-2-Carboxy-4-methylthiazol-5(2H)-ylidene]ethyl phosphate + Sulfur-carrier protein + 2 H2O (R10247, EC 2.8.1.10). Catalysed by thiazole synthase: A4R40_02365.
(5) 2-[(2R,5Z)-2-Carboxy-4-methylthiazol-5(2H)-ylidene]ethyl phosphate => 2-(2-Carboxy-4-methylthiazol-5-yl)ethyl phosphate. Reaction R09977.
(6) New starting compound: Aminoimidazole ribotide => 4-Amino-2-methyl-5-(phosphooxymethyl)pyrimidine. Aminoimidazole ribotide + S-Adenosyl-L-methionine <=> 4-Amino-2-methyl-5-(phosphooxymethyl)pyrimidine + 5'-Deoxyadenosine + L-Methionine + Formate + CO (R03472, EC 4.1.99.17). Catalysed by phosphomethylpyrimidine synthase: A4R40_02385.
(7) 4-Amino-2-methyl-5-(phosphooxymethyl)pyrimidine => 4-Amino-5-hydroxymethyl-2-methylpyrimidine diphosphate. ATP + 4-Amino-2-methyl-5-(phosphooxymethyl)pyrimidine <=> ADP + 4-Amino-5-hydroxymethyl-2-methylpyrimidine diphosphate (R04509, EC 2.7.4.7). Catalysed by hydroxymethylpyrimidine/phosphomethylpyrimidine kinase: A4R40_13870.
(8) 4-Amino-5-hydroxymethyl-2-methylpyrimidine diphosphate + 2-(2-Carboxy-4-methylthiazol-5-yl)ethyl phosphate => Thiamin monophosphate. 4-Amino-5-hydroxymethyl-2-methylpyrimidine diphosphate + 2-(2-Carboxy-4-methylthiazol-5-yl)ethyl phosphate <=> Thiamin monophosphate + Diphosphate + CO2 (R10712, EC 2.5.1.3). Catalysed by thiamine-phosphate pyrophosphorylase: A4R40_02380.
(9) Thiamin monophosphate => Thiamin diphosphate. ATP + Thiamin monophosphate <=> ADP + Thiamin diphosphate (R00617, EC 2.7.4.16). Catalysed by thiamine-monophosphate kinase: A4R40_19370.

## Thiamine salvage pathway, HMP/HET => TMP (module M00899, partly present)
(1) 5-(2-Hydroxyethyl)-4-methylthiazole => 4-Methyl-5-(2-phosphooxyethyl)thiazole. Reaction R04448.
(2) New starting compound: 4-Amino-5-hydroxymethyl-2-methylpyrimidine => 4-Amino-2-methyl-5-(phosphooxymethyl)pyrimidine. ATP + 4-Amino-5-hydroxymethyl-2-methylpyrimidine <=> ADP + 4-Amino-2-methyl-5-(phosphooxymethyl)pyrimidine (R03471, EC 2.7.1.49). Catalysed by hydroxymethylpyrimidine/phosphomethylpyrimidine kinase: A4R40_13870.
(3) 4-Amino-2-methyl-5-(phosphooxymethyl)pyrimidine => 4-Amino-5-hydroxymethyl-2-methylpyrimidine diphosphate. Reaction R04509 (A4R40_13870), as in step 7 of module M00127.
(4) 4-Amino-5-hydroxymethyl-2-methylpyrimidine diphosphate + 4-Methyl-5-(2-phosphooxyethyl)thiazole => Thiamin monophosphate. 4-Amino-5-hydroxymethyl-2-methylpyrimidine diphosphate + 4-Methyl-5-(2-phosphooxyethyl)thiazole <=> Diphosphate + Thiamin monophosphate (R03223, EC 2.5.1.3). Catalysed by thiamine-phosphate pyrophosphorylase: A4R40_02380.

## Further reactions
Glycine => Iminoglycine. Glycine + Oxygen <=> Iminoglycine + Hydrogen peroxide (R07463, EC 1.4.3.19). Catalysed by glycine oxidase: A4R40_17740.
Thiamin monophosphate => Thiamine. Thiamin monophosphate + H2O <=> Thiamine + Orthophosphate (R02135, EC 3.1.3.1, 3.1.3.100). Catalysed by alkaline phosphatase: A4R40_21105; ribosome biogenesis GTPase / thiamine phosphate phosphatase: A4R40_22780.
Thiamin diphosphate => Thiamin monophosphate. Thiamin diphosphate + H2O <=> Thiamin monophosphate + Orthophosphate (R00615, EC 3.6.1.-). Catalysed by ribosome biogenesis GTPase / thiamine phosphate phosphatase: A4R40_22780.
Thiamin diphosphate => Thiamin triphosphate. Thiamin diphosphate + ADP <=> Thiamin triphosphate + AMP (R11319, EC 2.7.4.3). Catalysed by adenylate kinase: adk (A4R40_19080).
Thiamine => Thiamin monophosphate. ATP + Thiamine <=> ADP + Thiamin monophosphate (R02134, EC 2.7.1.89). Catalysed by thiamine kinase: A4R40_14075.
D-Glyceraldehyde 3-phosphate + Pyruvate => 1-Deoxy-D-xylulose 5-phosphate. Pyruvate + D-Glyceraldehyde 3-phosphate <=> 1-Deoxy-D-xylulose 5-phosphate + CO2 (R05636, EC 2.2.1.7). Catalysed by 1-deoxy-D-xylulose-5-phosphate synthase: A4R40_19330.
[Enzyme]-cysteine + L-Cysteine => [Enzyme]-S-sulfanylcysteine. [Enzyme]-cysteine + L-Cysteine <=> [Enzyme]-S-sulfanylcysteine + L-Alanine (R07460, EC 2.8.1.7). Catalysed by cysteine desulfurase: A4R40_04575, A4R40_15510, A4R40_16400, A4R40_23185.

## Modules complete in this genome
Thiamine biosynthesis, prokaryotes, AIR (+ DXP/tyrosine) => TMP/TPP (M00127)
